# Cardiolipin Biosynthesis CL(a-13:0/i-16:0/i-24:0/i-18:0) (SMP0046862, PW047768)

Organism: Homo sapiens
Category: Disease

## Description
Cardiolipin (CL) is an important component of the inner mitochondrial membrane where it constitutes about 20% of the total lipid composition. It is essential for the optimal function of numerous enzymes that are involved in mitochondrial energy metabolism. (Wikipedia) Cardiolipin biosynthesis occurs mainly in the mitochondria, but there also exists an alternative synthesis route for CDP-diacylglycerol that takes place in the endoplasmic reticulum. This second route may supplement this pathway. All membrane-localized enzymes are coloured dark green in the image. First, dihydroxyacetone phosphate (or glycerone phosphate) from glycolysis is used by the cytosolic enzyme glycerol-3-phosphate dehydrogenase [NAD(+)] to synthesize sn-glycerol 3-phosphate. Second, the mitochondrial outer membrane enzyme glycerol-3-phosphate acyltransferase esterifies an acyl-group to the sn-1 position of sn-glycerol 3-phosphate to form 1-acyl-sn-glycerol 3-phosphate (lysophosphatidic acid or LPA). Third, the enzyme 1-acyl-sn-glycerol-3-phosphate acyltransferase converts LPA into phosphatidic acid (PA or 1,2-diacyl-sn-glycerol 3-phosphate) by esterifying an acyl-group to the sn-2 position of the glycerol backbone. PA is then transferred to the inner mitochondrial membrane to continue cardiolipin synthesis. Fourth, magnesium-dependent phosphatidate cytidylyltransferase catalyzes the conversion of PA into CDP-diacylglycerol. Fifth, CDP-diacylglycerol--glycerol-3-phosphate 3-phosphatidyltransferase synthesizes phosphatidylglycerophosphate (PGP). Sixth, phosphatidylglycerophosphatase and protein-tyrosine phosphatase dephosphorylates PGP to form phosphatidylglycerol (PG). Last, cardiolipin synthase catalyzes the synthesis of cardiolipin by transferring a phosphatidyl group from a second CDP-diacylglycerol to PG. It requires a divalent metal cation cofactor. Newly synthesized cardiolipins undergo remodeling, a process carried out by the enzyme tafazzin. A mutated tafazzin gene disrupts this post-synthetic remodeling and causes Barth syndrome (BTHS), an X-linked human disease (PMID: 16973164). BTHS patients seem to lack acyl specificity and consequently, many potential cardiolipin species can exist (PMID: 16226238).

## Proteins
Phosphatidate cytidylyltransferase 2 (CDS2, O95674); Cardiolipin synthase (CRLS1, Q9UJA2); CDP-diacylglycerol--glycerol-3-phosphate 3-phosphatidyltransferase, mitochondrial (PGS1, Q32NB8); Glycerol-3-phosphate acyltransferase 1, mitochondrial (GPAM, Q9HCL2); Glycerol-3-phosphate dehydrogenase [NAD(+)], cytoplasmic (GPD1, P21695); Phosphatidylglycerophosphatase and protein-tyrosine phosphatase 1 (PTPMT1, Q8WUK0); 1-acyl-sn-glycerol-3-phosphate acyltransferase epsilon (AGPAT5, Q9NUQ2)

## Metabolites
Anteisotridecanoyl-CoA; CDP-DG(a-13:0/i-16:0); CDP-DG(i-24:0/i-18:0); CL(a-13:0/i-16:0/i-24:0/i-18:0); Coenzyme A; Cytidine monophosphate; Cytidine triphosphate; Dihydroxyacetone phosphate; Glycerol 3-phosphate; Hydrogen Ion; Isohexadecanoyl-CoA; LPA(a-13:0/0:0); NAD; NADH; PA(a-13:0/i-16:0); PG(a-13:0/i-16:0); PGP(a-13:0/i-16:0); Phosphate; Pyrophosphate; Water

## Steps
1. NADH + Dihydroxyacetone phosphate + Hydrogen Ion => NAD + Glycerol 3-phosphate; catalyst: Glycerol-3-phosphate dehydrogenase [NAD(+)], cytoplasmic (GPD1)
2. Anteisotridecanoyl-CoA + Glycerol 3-phosphate => Coenzyme A + LPA(a-13:0/0:0); catalyst: Glycerol-3-phosphate acyltransferase 1, mitochondrial (GPAM)
3. Isohexadecanoyl-CoA + LPA(a-13:0/0:0) => Coenzyme A + PA(a-13:0/i-16:0); catalyst: 1-acyl-sn-glycerol-3-phosphate acyltransferase epsilon (AGPAT5)
4. Cytidine triphosphate + PA(a-13:0/i-16:0) => CDP-DG(a-13:0/i-16:0) + Pyrophosphate; catalyst: Phosphatidate cytidylyltransferase 2 (CDS2); EC 2.7.7.41
5. CDP-DG(a-13:0/i-16:0) + Glycerol 3-phosphate => Cytidine monophosphate + PGP(a-13:0/i-16:0); catalyst: CDP-diacylglycerol--glycerol-3-phosphate 3-phosphatidyltransferase, mitochondrial (PGS1); EC 2.7.8.5
6. Water + PGP(a-13:0/i-16:0) => Phosphate + PG(a-13:0/i-16:0); catalyst: Phosphatidylglycerophosphatase and protein-tyrosine phosphatase 1 (PTPMT1)
7. CDP-DG(i-24:0/i-18:0) + PG(a-13:0/i-16:0) => Cytidine monophosphate + CL(a-13:0/i-16:0/i-24:0/i-18:0); catalyst: Cardiolipin synthase (CRLS1)

## Linked pathways
Glycolysis via Dihydroxyacetone phosphate

## References
PMID 16678169, PMID 21173190, PMID 22409430, PMID 18238778, PMID 16460752, PMID 24549054, PMID 7772607, PMID 14702039, PMID 17974005